GDP-mannosebiosynthesisII in an organism or community that the file does not name
Subsystem of PlantCoreMetabolism v1.3.0 (NAMlab/PlantEd), a genome-scale metabolic model of an organism or community that the file does not name. It holds 6 reactions.

1. PGLUCISOM-RXN:Glucose-6-phosphate isomerase, EC 5.3.1.9
   GLC-6-P <-> FRUCTOSE-6P  (cytoplasm)

2. PGLUCISOM-RXN:Glucose-6-phosphate isomerase, EC 5.3.1.9
   GLC-6-P <-> FRUCTOSE-6P  (plastid)

3. PGLUCISOM-RXN:Glucose-6-phosphate isomerase, EC 5.3.1.9
   GLC-6-P <-> FRUCTOSE-6P  (cytoplasm)

4. PGLUCISOM-RXN:Glucose-6-phosphate isomerase, EC 5.3.1.9
   GLC-6-P <-> FRUCTOSE-6P  (plastid)

5. PGLUCISOM-RXN:Glucose-6-phosphate isomerase, EC 5.3.1.9
   GLC-6-P <-> FRUCTOSE-6P  (cytoplasm)

6. PGLUCISOM-RXN:Glucose-6-phosphate isomerase, EC 5.3.1.9
   GLC-6-P <-> FRUCTOSE-6P  (plastid)